Membrane Lipid Metabolism in Escherichia coli (genome 562.11317)
Subsystem of BiGGr 562_11317, a genome-scale metabolic model of Escherichia coli (genome 562.11317). It holds 43 reactions and 17 genes.
The model file names no subsystems; reactions are grouped by the subsystem or pathway that their identifiers have in BiGG, VMH, KEGG or MetaCyc, so a group may be only a fragment of its pathway.

1. Acyl-CoA dehydrogenase (octadecanoyl-CoA) (__Ecoli_panGEMs__ACOAD8f)
   FAD + stearoyl-CoA(4-) ⇌ FADH2(2-) + trans-2-octadecenoyl-CoA(4-)  (cytosol)
   Genes: MMJEMHGJ_03835

2. Acyl-CoA dehydrogenase (hexadecanoyl-CoA) (__Ecoli_panGEMs__ACOAD7f)
   FAD + palmitoyl-CoA(4-) ⇌ FADH2(2-) + (E)-hexadec-2-enoyl-CoA(4-)  (cytosol)
   Genes: MMJEMHGJ_03835

3. Acyl-CoA dehydrogenase (dodecanoyl-CoA) (__Ecoli_panGEMs__ACOAD5f)
   FAD + lauroyl-CoA(4-) ⇌ trans-dodec-2-enoyl-CoA(4-) + FADH2(2-)  (cytosol)
   Genes: MMJEMHGJ_03835

4. 3-hydroxyacyl-CoA dehydratase (3-hydroxydodecanoyl-CoA) (ECOAH5), EC 4.2.1.17, 4.2.1.74
   (S)-3-hydroxylauroyl-CoA(4-) ⇌ trans-dodec-2-enoyl-CoA(4-) + H2O  (cytosol)
   Genes: MMJEMHGJ_01684 or MMJEMHGJ_00227
   Rhea 31075

5. Acyl-CoA dehydrogenase (octanoyl-CoA) (__Ecoli_panGEMs__ACOAD3f)
   FAD + octanoyl-CoA(4-) ⇌ FADH2(2-) + trans-oct-2-enoyl-CoA(4-)  (cytosol)
   Genes: MMJEMHGJ_03835

6. Acyl-CoA dehydrogenase (hexanoyl-CoA) (__Ecoli_panGEMs__ACOAD2f)
   FAD + hexanoyl-CoA(4-) ⇌ FADH2(2-) + trans-hex-2-enoyl-CoA(4-)  (cytosol)
   Genes: MMJEMHGJ_03835

7. Acyl-CoA dehydrogenase (decanoyl-CoA) (__Ecoli_panGEMs__ACOAD4f)
   FAD + decanoyl-CoA(4-) ⇌ trans-dec-2-enoyl-CoA(4-) + FADH2(2-)  (cytosol)
   Genes: MMJEMHGJ_03835

8. 3-hydroxyacyl-CoA dehydratase (3-hydroxydecanoyl-CoA) (ECOAH4), EC 4.2.1.17, 4.2.1.74
   (S)-3-hydroxydecanoyl-CoA(4-) ⇌ trans-dec-2-enoyl-CoA(4-) + H2O  (cytosol)
   Genes: MMJEMHGJ_01684 or MMJEMHGJ_00227
   Rhea 31191

9. Acyl-CoA dehydrogenase (tetradecanoyl-CoA) (__Ecoli_panGEMs__ACOAD6f)
   FAD + myristoyl-CoA(4-) ⇌ FADH2(2-) + trans-tetradec-2-enoyl-CoA(4-)  (cytosol)
   Genes: MMJEMHGJ_03835

10. Acyl-CoA dehydrogenase (butanoyl-CoA) (__Ecoli_panGEMs__ACOAD1fr)
   crotonoyl-CoA(4-) + FADH2(2-) → FAD + butyryl-CoA(4-)  (cytosol)
   Genes: MMJEMHGJ_02376

11. acetyl-CoA C-acyltransferase (butanoyl-CoA) (r) (ACACT2r), EC 2.3.1.16, 2.3.1.9
   acetyl-CoA(4-) + butyryl-CoA(4-) ⇌ 3-oxohexanoyl-CoA(4-) + coenzyme A(4-)  (cytosol)
   Genes: MMJEMHGJ_01683 or MMJEMHGJ_00228
   Rhea 31111

12. 3-hydroxyacyl-CoA dehydrogenase (3-oxohexanoyl-CoA) (HACD2i), EC 1.1.1.211, 1.1.1.35
   3-oxohexanoyl-CoA(4-) + hydron + NADH(2-) ⇌ (S)-3-hydroxyhexanoyl-CoA(4-) + NAD(1-)  (cytosol)
   Genes: MMJEMHGJ_00227 or MMJEMHGJ_01684
   Rhea 31143

13. 3-hydroxyacyl-CoA dehydratase (3-hydroxyhexanoyl-CoA) (ECOAH2), EC 4.2.1.17, 4.2.1.74
   (S)-3-hydroxyhexanoyl-CoA(4-) ⇌ H2O + trans-hex-2-enoyl-CoA(4-)  (cytosol)
   Genes: MMJEMHGJ_01684 or MMJEMHGJ_00227
   Rhea 30547

14. 3-hydroxyacyl-CoA dehydrogenase (3-oxotetradecanoyl-CoA) (HACD6i), EC 1.1.1.211, 1.1.1.35
   3-oxotetradecanoyl-CoA(4-) + hydron + NADH(2-) ⇌ (S)-3-hydroxytetradecanoyl-CoA(4-) + NAD(1-)  (cytosol)
   Genes: MMJEMHGJ_00227 or MMJEMHGJ_01684
   Rhea 31167

15. 3-hydroxyacyl-CoA dehydratase (3-hydroxytetradecanoyl-CoA) (ECOAH6), EC 4.2.1.17, 4.2.1.74
   (S)-3-hydroxytetradecanoyl-CoA(4-) ⇌ H2O + trans-tetradec-2-enoyl-CoA(4-)  (cytosol)
   Genes: MMJEMHGJ_01684 or MMJEMHGJ_00227
   Rhea 31171

16. 3-cis-2-trans-enoyl-CoA isomerase (CTECOAI6), EC 5.3.3.8
   (9Z)-myristoleoyl-CoA(4-) ⇌ trans-tetradec-2-enoyl-CoA(4-)  (cytosol)
   Genes: MMJEMHGJ_00227

17. 3-hydroxyacyl-CoA dehydrogenase (3-oxodecanoyl-CoA) (HACD4), EC 1.1.1.211, 1.1.1.35
   3-oxodecanoyl-CoA(4-) + hydron + NADH(2-) ⇌ (S)-3-hydroxydecanoyl-CoA(4-) + NAD(1-)  (cytosol)
   Genes: MMJEMHGJ_00227 or MMJEMHGJ_01684
   Rhea 31187

18. 3-hydroxyacyl-CoA dehydrogenase (3-oxododecanoyl-CoA) (HACD5), EC 1.1.1.211, 1.1.1.35
   3-oxolauroyl-CoA(4-) + hydron + NADH(2-) ⇌ (S)-3-hydroxylauroyl-CoA(4-) + NAD(1-)  (cytosol)
   Genes: MMJEMHGJ_00227 or MMJEMHGJ_01684
   Rhea 31179

19. 3-hydroxyacyl-CoA dehydrogenase (3-oxohexadecanoyl-CoA) (HACD7), EC 1.1.1.211, 1.1.1.35
   3-oxopalmitoyl-CoA(4-) + hydron + NADH(2-) ⇌ (S)-3-hydroxypalmitoyl-CoA(4-) + NAD(1-)  (cytosol)
   Genes: MMJEMHGJ_01684 or MMJEMHGJ_00227
   Rhea 31159

20. 3-hydroxyacyl-CoA dehydratase (3-hydroxyhexadecanoyl-CoA) (ECOAH7), EC 4.2.1.17, 4.2.1.74
   (S)-3-hydroxypalmitoyl-CoA(4-) ⇌ H2O + (E)-hexadec-2-enoyl-CoA(4-)  (cytosol)
   Genes: MMJEMHGJ_01684 or MMJEMHGJ_00227
   Rhea 31163

21. 3-cis-2-trans-enoyl-CoA isomerase (CTECOAI7), EC 5.3.3.8
   palmitoleoyl-CoA(4-) ⇌ (E)-hexadec-2-enoyl-CoA(4-)  (cytosol)
   Genes: MMJEMHGJ_00227
   Rhea 28771

22. 3-hydroxyacyl-CoA dehydrogenase (acetoacetyl-CoA) (HACD1i), EC 1.1.1.35
   acetoacetyl-CoA(4-) + hydron + NADH(2-) ⇌ (S)-3-hydroxybutanoyl-CoA(4-) + NAD(1-)  (cytosol)
   Genes: MMJEMHGJ_00227 or MMJEMHGJ_01684
   Rhea 30799

23. 3-hydroxyacyl-CoA dehydratase (3-hydroxybutanoyl-CoA) (ECOAH1), EC 4.2.1.150, 4.2.1.17, 4.2.1.55
   (S)-3-hydroxybutanoyl-CoA(4-) ⇌ crotonoyl-CoA(4-) + H2O  (cytosol)
   Genes: MMJEMHGJ_01684 or MMJEMHGJ_00227
   Rhea 26558

24. 3-hydroxyacyl-CoA dehydrogenase (3-oxooctanoyl-CoA) (HACD3), EC 1.1.1.211, 1.1.1.35
   3-oxooctanoyl-CoA(4-) + hydron + NADH(2-) ⇌ (S)-3-hydroxyoctanoyl-CoA(4-) + NAD(1-)  (cytosol)
   Genes: MMJEMHGJ_00227 or MMJEMHGJ_01684
   Rhea 31195

25. 3-hydroxyacyl-CoA dehydratase (3-hydroxyoctanoyl-CoA) (ECOAH3), EC 4.2.1.17, 4.2.1.74
   (S)-3-hydroxyoctanoyl-CoA(4-) ⇌ H2O + trans-oct-2-enoyl-CoA(4-)  (cytosol)
   Genes: MMJEMHGJ_01684 or MMJEMHGJ_00227
   Rhea 31199

26. 3-hydroxyacyl-CoA dehydrogenase (3-oxooctadecanoyl-CoA), peroxisomal (HACD8), EC 1.1.1.35
   3-oxooctadecanoyl-CoA(4-) + hydron + NADH(2-) ⇌ (3S)-3-hydroxyoctadecanoyl-CoA(4-) + NAD(1-)  (cytosol)
   Genes: MMJEMHGJ_00227 or MMJEMHGJ_01684
   Rhea 78739

27. 3-hydroxyacyl-CoA dehydratase (3-hydroxyoctadecanoyl-CoA) (ECOAH8), EC 4.2.1.134, 4.2.1.17
   (3S)-3-hydroxyoctadecanoyl-CoA(4-) ⇌ H2O + trans-2-octadecenoyl-CoA(4-)  (cytosol)
   Genes: MMJEMHGJ_01684 or MMJEMHGJ_00227
   Rhea 78603

28. 3-cis-2-trans-enoyl-CoA isomerase (CTECOAI8), EC 5.3.3.8
   oleoyl-CoA(4-) ⇌ trans-2-octadecenoyl-CoA(4-)  (cytosol)
   Genes: MMJEMHGJ_00227

29. Malonyl-CoA-ACP transacylase (__Ecoli_panGEMs__MCOATA)
   Acyl carrier protein + malonyl-CoA(5-) ⇌ Malonyl-[acyl-carrier protein] + coenzyme A(4-)  (cytosol)
   Genes: MMJEMHGJ_02960 and MMJEMHGJ_02962

30. Beta-ketoacyl-ACP synthase (__Ecoli_panGEMs__KAS14)
   Acetyl-ACP + Malonyl-[acyl-carrier protein] + hydron → Acyl carrier protein + Acetoacetyl-ACP + CO2  (cytosol)
   Genes: MMJEMHGJ_01704 or MMJEMHGJ_02959

31. Acetyl-CoA ACP transacylase (__Ecoli_panGEMs__ACOATA)
   Acyl carrier protein + acetyl-CoA(4-) ⇌ Acetyl-ACP + coenzyme A(4-)  (cytosol)
   Genes: MMJEMHGJ_02960 and MMJEMHGJ_02963

32. acetyl-CoA C-acyltransferase (tetradecanoyl-CoA) (r) (ACACT12)
   acetyl-CoA(4-) + myristoyl-CoA(4-) ⇌ 3-oxopalmitoyl-CoA(4-) + coenzyme A(4-)  (cytosol)
   Genes: MMJEMHGJ_01683 or MMJEMHGJ_00228
   Rhea 18161

33. acetyl-CoA C-acyltransferase (hexanoyl-CoA) (r) (ACACT3r), EC 2.3.1.9
   acetyl-CoA(4-) + hexanoyl-CoA(4-) ⇌ 3-oxooctanoyl-CoA(4-) + coenzyme A(4-)  (cytosol)
   Genes: MMJEMHGJ_01683 or MMJEMHGJ_00228
   Rhea 31203

34. acetyl-CoA C-acyltransferase (octanoyl-CoA) (r) (ACACT4r), EC 2.3.1.16, 2.3.1.9
   acetyl-CoA(4-) + octanoyl-CoA(4-) ⇌ 3-oxodecanoyl-CoA(4-) + coenzyme A(4-)  (cytosol)
   Genes: MMJEMHGJ_01683 or MMJEMHGJ_00228
   Rhea 31087

35. acetyl-CoA C-acyltransferase (decanoyl-CoA) (r) (ACACT5r), EC 2.3.1.9
   acetyl-CoA(4-) + decanoyl-CoA(4-) ⇌ 3-oxolauroyl-CoA(4-) + coenzyme A(4-)  (cytosol)
   Genes: MMJEMHGJ_00228 or MMJEMHGJ_01683
   Rhea 31183

36. acetyl-CoA C-acyltransferase (dodecanoyl-CoA) (r) (ACACT9)
   acetyl-CoA(4-) + lauroyl-CoA(4-) ⇌ 3-oxotetradecanoyl-CoA(4-) + coenzyme A(4-)  (cytosol)
   Genes: MMJEMHGJ_01683 or MMJEMHGJ_00228
   Rhea 31091

37. acetyl-CoA C-acetyltransferase (ACACT1r), EC 2.3.1.9
   2 acetyl-CoA(4-) ⇌ acetoacetyl-CoA(4-) + coenzyme A(4-)  (cytosol)
   Genes: MMJEMHGJ_01806 or MMJEMHGJ_01683 or MMJEMHGJ_00228
   Rhea 21036

38. acetyl-CoA acyltransferase (hexadecanoyl-CoA), (r) (ACACT8r)
   3-oxooctadecanoyl-CoA(4-) + coenzyme A(4-) ⇌ acetyl-CoA(4-) + palmitoyl-CoA(4-)  (cytosol)
   Genes: MMJEMHGJ_01683 or MMJEMHGJ_00228
   Rhea 35279

39. acetyl-CoA carboxylase (ACCOAC), EC 6.4.1.2
   acetyl-CoA(4-) + ATP(4-) + hydrogencarbonate → ADP(3-) + hydron + malonyl-CoA(5-) + phosphate  (cytosol)
   Genes: MMJEMHGJ_01711 and MMJEMHGJ_00828 and MMJEMHGJ_00827 and MMJEMHGJ_03881
   Rhea 11308

40. Malonyl-ACP decarboxylase (__Ecoli_panGEMs__MACPD)
   Malonyl-[acyl-carrier protein] + hydron → Acetyl-ACP + CO2  (cytosol)
   Genes: MMJEMHGJ_01704

41. Beta-ketoacyl-ACP synthase (2) (__Ecoli_panGEMs__KAS15)
   Malonyl-[acyl-carrier protein] + acetyl-CoA(4-) + hydron → Acetoacetyl-ACP + CO2 + coenzyme A(4-)  (cytosol)
   Genes: MMJEMHGJ_02963

42. acetyl-CoA:oxalate CoA-transferase (ACOXT)
   acetyl-CoA(4-) + oxalate(2-) ⇌ acetate + oxalyl-CoA(5-)  (cytosol)
   Genes: MMJEMHGJ_01668
   Rhea 37883

43. Acyl-CoA dehydrogenase (butanoyl-CoA) (__Ecoli_panGEMs__ACOAD1fr:2)
   FAD + butyryl-CoA(4-) → crotonoyl-CoA(4-) + FADH2(2-)  (cytosol)
   Genes: MMJEMHGJ_03835

Genes: MMJEMHGJ_01684, MMJEMHGJ_00227, MMJEMHGJ_01711, MMJEMHGJ_00828, MMJEMHGJ_00827, MMJEMHGJ_03881, MMJEMHGJ_01704, MMJEMHGJ_02959, MMJEMHGJ_02960, MMJEMHGJ_02962, MMJEMHGJ_02963, MMJEMHGJ_01683, MMJEMHGJ_00228, MMJEMHGJ_01806, MMJEMHGJ_03835, MMJEMHGJ_02376, MMJEMHGJ_01668